v4.1.2 (Halion1/dFBA-Y.lipo): Reactions with no subsystem (part 3 of 5)
Organism: Yarrowia lipolytica
692 reactions and 183 genes.

253. 3-methylbutanal transport
   3-methylbutanal [cytoplasm] <-> 3-methylbutanal [extracellular]
   Note: Modeling reaction required for intercellular transport, gene unknown

254. 3-methylbutanal transport
   3-methylbutanal [cytoplasm] <-> 3-methylbutanal [mitochondrion]
   Note: Modeling reaction required for intercellular transport, gene unknown

255. 3-octaprenyl-4-hydroxybenzoate transport
   3-hexaprenyl-4-hydroxybenzoic acid [cytoplasm] <-> 3-hexaprenyl-4-hydroxybenzoic acid [mitochondrion]
   Note: Modeling reaction required for intercellular transport, gene unknown

256. 4-hydroxy-2-oxoglutarate transport
   4-hydroxy-2-oxoglutarate [cytoplasm] <-> 4-hydroxy-2-oxoglutarate [mitochondrion]
   Note: Modeling reaction required for intercellular transport, gene unknown

257. 4-hydroxy-2-oxoglutarate transport
   4-hydroxy-2-oxoglutarate [cytoplasm] <-> 4-hydroxy-2-oxoglutarate [peroxisome]
   Note: Modeling reaction required for intercellular transport, gene unknown

258. 4-hydroxybenzoate transport
   4-hydroxybenzoate [cytoplasm] <-> 4-hydroxybenzoate [mitochondrion]
   Note: Modeling reaction required for intercellular transport, gene unknown

259. 7,8-diaminononanoate transport
   7,8-diaminononanoate [extracellular] <-> 7,8-diaminononanoate [cytoplasm]
   Note: Modeling reaction required for intercellular transport, gene unknown

260. acetaldehyde transport
   acetaldehyde [mitochondrion] <-> acetaldehyde [cytoplasm]
   Note: Modeling reaction required for intercellular transport, gene unknown

261. acetaldehyde transport
   acetaldehyde [extracellular] <-> acetaldehyde [cytoplasm]
   Note: Modeling reaction required for intercellular transport, gene unknown

262. acetylcarnitine transport
   O-acetylcarnitine [peroxisome] -> O-acetylcarnitine [cytoplasm]
   Note: Modeling reaction required for intercellular transport, gene unknown

263. ADP transport
   ADP [cytoplasm] <-> ADP [nucleus]
   Note: Modeling reaction required for intercellular transport, gene unknown

264. ADP transport
   ADP [cytoplasm] <-> ADP [endoplasmic reticulum]
   Note: Modeling reaction required for intercellular transport, gene unknown

265. AMP transport
   AMP [nucleus] <-> AMP [cytoplasm]
   Note: Modeling reaction required for intercellular transport, gene unknown

266. ATP diffusion
   ATP [cytoplasm] <-> ATP [nucleus]
   Note: Modeling reaction required for intercellular transport, gene unknown

267. ATP transport
   ATP [cytoplasm] <-> ATP [endoplasmic reticulum]
   Note: Modeling reaction required for intercellular transport, gene unknown

268. bicarbonate formation
   carbon dioxide + H2O <-> H+ + bicarbonate  (mitochondrion)
   Note: Manual curation

269. bicarbonate formation
   H2O + carbon dioxide <-> H+ + bicarbonate  (nucleus)
   Note: Manual curation

270. bicarbonate transport
   bicarbonate [cytoplasm] <-> bicarbonate [nucleus]
   Note: Modeling reaction required for intercellular transport, gene unknown

271. bicarbonate formation
   carbon dioxide + H2O <-> bicarbonate + H+  (cytoplasm)
   Note: Manual curation

272. bicarbonate formation
   H2O + carbon dioxide <-> H+ + bicarbonate  (extracellular)
   Note: Manual curation

273. ceramide transport
   ceramide-1 (C24) [Golgi] <-> ceramide-1 (C24) [endoplasmic reticulum]
   Note: Modeling reaction required for intercellular transport, gene unknown

274. ceramide-1 hydroxylase (24C), EC 1.-.-.-
   ceramide-1 (C24) + H+ + NADPH + oxygen -> ceramide-2' (C24) + H2O + NADP(+)  (endoplasmic reticulum)
   Genes: YALI0F12749g
   Evidence: PMID 18296751, 9368039
   Note: Reaction included due to orthology and bidirectional BLAST with S. cerevisiae gene, added by getModelFromHomology

275. ceramide-2' (sphinganine:n-C24:0OH) transport
   ceramide-2' (C24) [endoplasmic reticulum] <-> ceramide-2' (C24) [Golgi]
   Evidence: PMID 12484746
   Note: Modeling reaction required for intercellular transport, gene unknown

276. NADP(+) transport
   NADP(+) [cytoplasm] <-> NADP(+) [endoplasmic reticulum]
   Note: Modeling reaction required for intercellular transport, gene unknown

277. ceramide transport
   ceramide-2 (C24) [Golgi] <-> ceramide-2 (C24) [endoplasmic reticulum]
   Note: Modeling reaction required for intercellular transport, gene unknown

278. ceramide-3 synthase (24C), EC 1.-.-.-
   ceramide-2 (C24) + H+ + NADPH + oxygen -> ceramide-3 (C24) + H2O + NADP(+)  (endoplasmic reticulum)
   Genes: YALI0F12749g
   Evidence: PMID 18296751, 9368039
   Note: Reaction included due to orthology and bidirectional BLAST with S. cerevisiae gene, added by getModelFromHomology

279. ceramide-4 synthase (24C), EC 1.-.-.-
   ceramide-3 (C24) + H+ + NADPH + oxygen -> ceramide-4 (C24) + H2O + NADP(+)  (endoplasmic reticulum)
   Genes: YALI0F12749g
   Evidence: PMID 18296751, 9368039
   Note: Reaction included due to orthology and bidirectional BLAST with S. cerevisiae gene, added by getModelFromHomology

280. ceramide transport
   ceramide-4 (C24) [Golgi] <-> ceramide-4 (C24) [endoplasmic reticulum]
   Note: Modeling reaction required for intercellular transport, gene unknown

281. ceramide-3 (Phytosphingosine:n-C24:0OH) transport
   ceramide-3 (C24) [endoplasmic reticulum] <-> ceramide-3 (C24) [Golgi]
   Evidence: PMID 12484746
   Note: Modeling reaction required for intercellular transport, gene unknown

282. ceramide transport
   ceramide-1 (C26) [Golgi] <-> ceramide-1 (C26) [endoplasmic reticulum]
   Note: Modeling reaction required for intercellular transport, gene unknown

283. ceramide-1 hydroxylase (26C), EC 1.-.-.-
   ceramide-1 (C26) + H+ + NADPH + oxygen -> ceramide-2' (C26) + H2O + NADP(+)  (endoplasmic reticulum)
   Genes: YALI0F12749g
   Evidence: PMID 18296751, 9368039
   Note: Reaction included due to orthology and bidirectional BLAST with S. cerevisiae gene, added by getModelFromHomology

284. ceramide-2' (sphinganine:n-C26:0OH) transport
   ceramide-2' (C26) [endoplasmic reticulum] <-> ceramide-2' (C26) [Golgi]
   Evidence: PMID 12484746
   Note: Modeling reaction required for intercellular transport, gene unknown

285. ceramide transport
   ceramide-2 (C26) [Golgi] <-> ceramide-2 (C26) [endoplasmic reticulum]
   Note: Modeling reaction required for intercellular transport, gene unknown

286. ceramide-3 synthase (26C), EC 1.-.-.-
   ceramide-2 (C26) + H+ + NADPH + oxygen -> ceramide-3 (C26) + H2O + NADP(+)  (endoplasmic reticulum)
   Genes: YALI0F12749g
   Evidence: PMID 18296751, 9368039
   Note: Reaction included due to orthology and bidirectional BLAST with S. cerevisiae gene, added by getModelFromHomology

287. ceramide-4 synthase (26C), EC 1.-.-.-
   ceramide-3 (C26) + H+ + NADPH + oxygen -> ceramide-4 (C26) + H2O + NADP(+)  (endoplasmic reticulum)
   Genes: YALI0F12749g
   Evidence: PMID 18296751, 9368039
   Note: Reaction included due to orthology and bidirectional BLAST with S. cerevisiae gene, added by getModelFromHomology

288. ceramide transport
   ceramide-4 (C26) [Golgi] <-> ceramide-4 (C26) [endoplasmic reticulum]
   Note: Modeling reaction required for intercellular transport, gene unknown

289. ceramide-3 (Phytosphingosine:n-C26:0OH) transport
   ceramide-3 (C26) [endoplasmic reticulum] <-> ceramide-3 (C26) [Golgi]
   Evidence: PMID 12484746
   Note: Modeling reaction required for intercellular transport, gene unknown

290. citrate transport
   citrate [extracellular] <-> citrate [cytoplasm]
   Note: Modeling reaction required for intercellular transport, gene unknown

291. AKG transporter, mitochonrial
   2-oxoglutarate [cytoplasm] + citrate [mitochondrion] <-> 2-oxoglutarate [mitochondrion] + citrate [cytoplasm]
   Genes: YALI0B10736g
   Evidence: PMID 20371607
   Note: Reaction included due to orthology and bidirectional BLAST with S. cerevisiae gene, added by getModelFromHomology

292. 2-oxoadipate and 2-oxoglutarate transport
   2-oxoadipic acid [mitochondrion] + 2-oxoglutarate [cytoplasm] <-> 2-oxoadipic acid [cytoplasm] + 2-oxoglutarate [mitochondrion]
   Genes: YALI0D02629g
   Evidence: PMID 16844075, 11013234
   Note: Reaction included due to orthology and bidirectional BLAST with S. cerevisiae gene, added by getModelFromHomology

293. oxoglutarate/malate exchange
   (S)-malate [cytoplasm] + 2-oxoglutarate [mitochondrion] -> (S)-malate [mitochondrion] + 2-oxoglutarate [cytoplasm]
   Genes: YALI0D02629g
   Evidence: PMID 16844075
   Note: Reaction included due to orthology and bidirectional BLAST with S. cerevisiae gene, added by getModelFromHomology

294. citrate transport
   (S)-malate [mitochondrion] + citrate [cytoplasm] <-> (S)-malate [cytoplasm] + citrate [mitochondrion]
   Genes: YALI0F26323g
   Note: Reaction included due to orthology and bidirectional BLAST with S. cerevisiae gene, added by getModelFromHomology

295. malate transport
   (S)-malate [cytoplasm] + phosphate [mitochondrion] -> (S)-malate [mitochondrion] + phosphate [cytoplasm]
   Genes: YALI0B03344g
   Note: Reaction included due to orthology and bidirectional BLAST with S. cerevisiae gene, added by getModelFromHomology

296. alpha-ketoglutarate/malate transporter
   2-oxoglutarate [cytoplasm] + (S)-malate [extracellular] <-> (S)-malate [cytoplasm] + 2-oxoglutarate [extracellular]
   Note: Modeling reaction required for intercellular transport, gene unknown

297. L-malate transport
   (S)-malate [extracellular] <-> (S)-malate [cytoplasm]
   Genes: YALI0E32901g or YALI0C15488g
   Note: Modeling reaction required for intercellular transport, gene unknown

298. malate/oxaloacetate shuttle
   (S)-malate [peroxisome] + oxaloacetate [cytoplasm] <-> (S)-malate [cytoplasm] + oxaloacetate [peroxisome]
   Note: Modeling reaction required for intercellular transport, gene unknown

299. 2-oxoglutarate transport
   2-oxoglutarate [extracellular] <-> 2-oxoglutarate [cytoplasm]
   Note: Modeling reaction required for intercellular transport, gene unknown

300. taurine dioxygenase, EC 1.14.11.-
   2-oxoglutarate + oxygen + taurine -> aminoacetaldehyde + carbon dioxide + H+ + succinate + sulphite  (cytoplasm)
   Genes: YALI0F22825g
   Evidence: PMID 10482536
   Note: Reaction included due to orthology and bidirectional BLAST with S. cerevisiae gene, added by getModelFromHomology

301. succinate transport
   phosphate [mitochondrion] + succinate [cytoplasm] -> phosphate [cytoplasm] + succinate [mitochondrion]
   Genes: YALI0C15488g
   Note: Reaction included due to orthology and bidirectional BLAST with S. cerevisiae gene, added by getModelFromHomology

302. succinate-fumarate transport
   fumarate [mitochondrion] + succinate [cytoplasm] -> fumarate [cytoplasm] + succinate [mitochondrion]
   Genes: YALI0E34672g
   Evidence: PMID 9395087
   Note: Reaction included due to orthology and bidirectional BLAST with S. cerevisiae gene, added by getModelFromHomology

303. formate transport
   fumarate [extracellular] <-> fumarate [cytoplasm]
   Note: Modeling reaction required for intercellular transport, gene unknown

304. succinate transport
   succinate [extracellular] <-> succinate [cytoplasm]
   Genes: YALI0C15488g
   Note: Modeling reaction required for intercellular transport, gene unknown

305. sulfite transport
   sulphite [cytoplasm] -> sulphite [extracellular]
   Genes: YALI0E24167g
   Evidence: PMID 10870099
   Note: Reaction included due to orthology with S. cerevisiae gene, added by getModelFromHomology

306. 2-oxoglutarate transport
   2-oxoglutarate [cytoplasm] <-> 2-oxoglutarate [nucleus]
   Note: Modeling reaction required for intercellular transport, gene unknown

307. AKG transporter, peroxisome
   2-oxoglutarate [cytoplasm] <-> 2-oxoglutarate [peroxisome]
   Note: Modeling reaction required for intercellular transport, gene unknown

308. citrate transport
   citrate [cytoplasm] + phosphoenolpyruvate [mitochondrion] <-> citrate [mitochondrion] + phosphoenolpyruvate [cytoplasm]
   Genes: YALI0F26323g
   Note: Reaction included due to orthology and bidirectional BLAST with S. cerevisiae gene, added by getModelFromHomology

309. citrate transport
   citrate [cytoplasm] + isocitrate [mitochondrion] <-> citrate [mitochondrion] + isocitrate [cytoplasm]
   Genes: YALI0F26323g
   Note: Reaction included due to orthology and bidirectional BLAST with S. cerevisiae gene, added by getModelFromHomology

310. CO2 transport
   carbon dioxide [cytoplasm] <-> carbon dioxide [endoplasmic reticulum]
   Note: Modeling reaction required for intercellular transport, gene unknown

311. CO2 transport
   carbon dioxide [nucleus] <-> carbon dioxide [cytoplasm]
   Note: Modeling reaction required for intercellular transport, gene unknown

312. CO2 transport
   carbon dioxide [cytoplasm] <-> carbon dioxide [peroxisome]
   Note: Modeling reaction required for intercellular transport, gene unknown

313. CO2 transport
   carbon dioxide [cytoplasm] <-> carbon dioxide [mitochondrion]
   Note: Modeling reaction required for intercellular transport, gene unknown

314. CO2 transport
   carbon dioxide [cytoplasm] <-> carbon dioxide [extracellular]
   Note: Modeling reaction required for intercellular transport, gene unknown

315. coenzyme A transport
   coenzyme A [cytoplasm] <-> coenzyme A [endoplasmic reticulum]
   Note: Modeling reaction required for intercellular transport, gene unknown

316. coenzyme A transport
   coenzyme A [cytoplasm] <-> coenzyme A [nucleus]
   Note: Modeling reaction required for intercellular transport, gene unknown

317. coenzyme A transport
   coenzyme A [peroxisome] <-> coenzyme A [cytoplasm]
   Note: Modeling reaction required for intercellular transport, gene unknown

318. cytidylate kinase (CMP)
   ATP + CMP -> ADP + CDP  (cytoplasm)
   Genes: YALI0F09339g
   Note: Reaction included due to orthology with S. cerevisiae gene

319. CDP transport
   CDP [cytoplasm] <-> CDP [nucleus]
   Note: Modeling reaction required for intercellular transport, gene unknown

320. CDP transport, cytoplasm-ER membrane
   CDP [cytoplasm] <-> CDP [endoplasmic reticulum membrane]
   Note: Modeling reaction required for intercellular transport, gene unknown

321. cytidylate kinase (dCMP)
   ATP + dCMP <-> ADP + dCDP  (cytoplasm)
   Genes: YALI0F09339g
   Note: Reaction included due to orthology with S. cerevisiae gene

322. dCDP transport
   dCDP [cytoplasm] <-> dCDP [nucleus]
   Note: Modeling reaction required for intercellular transport, gene unknown

323. D-arabinose transport
   D-arabinose [extracellular] <-> D-arabinose [cytoplasm]
   Note: Modeling reaction required for intercellular transport, gene unknown

324. D-arabinose 1-dehydrogenase (NAD), EC 1.1.1.116
   D-arabinose + NAD -> D-arabinono-1,4-lactone + H+ + NADH  (cytoplasm)
   Genes: YALI0F30811g
   Evidence: PMID 17097644
   Note: Reaction included due to orthology and bidirectional BLAST with S. cerevisiae gene, added by getModelFromHomology

325. D-arabinono-1,4-lactone oxidase, EC 1.1.3.37
   D-arabinono-1,4-lactone + oxygen <-> dehydro-D-arabinono-1,4-lactone + hydrogen peroxide  (cytoplasm)
   Genes: YALI0A21263g
   Evidence: PMID 10508108
   Note: Reaction included due to orthology and bidirectional BLAST with S. cerevisiae gene, added by getModelFromHomology

326. D-arabinose 1-dehydrogenase (NADP), EC 1.1.1.117
   D-arabinose + NADP(+) -> D-arabinono-1,4-lactone + H+ + NADPH  (cytoplasm)
   Genes: YALI0A15906g or YALI0B07117g or YALI0B21780g or YALI0C09119g or YALI0C13508g or YALI0D04092g or YALI0E18348g or YALI0F06974g

327. D-erythrose 4-phosphate transport
   D-erythrose 4-phosphate [cytoplasm] <-> D-erythrose 4-phosphate [mitochondrion]
   Note: Modeling reaction required for intercellular transport, gene unknown

328. D-sorbitol transport
   D-glucitol [extracellular] <-> D-glucitol [cytoplasm]
   Note: Modeling reaction required for intercellular transport, gene unknown

329. D-xylose transport
   D-xylose [extracellular] <-> D-xylose [cytoplasm]
   Note: Modeling reaction required for intercellular transport, gene unknown

330. deamino-NAD+ diffusion
   deamido-NAD(+) [cytoplasm] <-> deamido-NAD(+) [nucleus]
   Note: Modeling reaction required for intercellular transport, gene unknown

331. deoxycytidine transport
   deoxycytidine [extracellular] -> deoxycytidine [cytoplasm]
   Note: Modeling reaction required for intercellular transport, gene unknown

332. deoxyuridine transport
   2'-deoxyuridine [extracellular] -> 2'-deoxyuridine [cytoplasm]
   Note: Modeling reaction required for intercellular transport, gene unknown

333. dGDP transport
   dGDP [cytoplasm] <-> dGDP [nucleus]
   Note: Modeling reaction required for intercellular transport, gene unknown

334. dihydrofolate transport
   dihydrofolic acid [cytoplasm] <-> dihydrofolic acid [mitochondrion]
   Note: Modeling reaction required for intercellular transport, gene unknown

335. dihydropteroate transport
   7,8-dihydropteroate [cytoplasm] <-> 7,8-dihydropteroate [mitochondrion]
   Note: Modeling reaction required for intercellular transport, gene unknown

336. dihydroxyacetone phosphate transport
   dihydroxyacetone phosphate [mitochondrion] <-> dihydroxyacetone phosphate [cytoplasm]
   Evidence: PMID 22672422
   Note: Modeling reaction required for intercellular transport, gene unknown

337. dihydroxyacetone phosphate transport, cytoplasm-ER membrane
   dihydroxyacetone phosphate [cytoplasm] <-> dihydroxyacetone phosphate [endoplasmic reticulum membrane]
   Note: Modeling reaction required for intercellular transport, gene unknown

338. dihydroxyacetone phosphate transport, cytoplasm-lipid particle
   dihydroxyacetone phosphate [cytoplasm] <-> dihydroxyacetone phosphate [lipid particle]
   Note: Modeling reaction required for intercellular transport, gene unknown

339. diphosphate transport
   diphosphate [cytoplasm] <-> diphosphate [peroxisome]
   Note: Modeling reaction required for intercellular transport, gene unknown

340. dolichol phosphate transport
   dolichyl phosphate [cytoplasm] <-> dolichyl phosphate [endoplasmic reticulum]
   Note: Modeling reaction required for intercellular transport, gene unknown

341. dUDP diffusion
   dUDP [cytoplasm] <-> dUDP [nucleus]
   Note: Modeling reaction required for intercellular transport, gene unknown

342. dUMP transport
   dUMP [cytoplasm] <-> dUMP [nucleus]
   Note: Modeling reaction required for intercellular transport, gene unknown

343. farnesyl diphosphate transport
   farnesyl diphosphate [cytoplasm] <-> farnesyl diphosphate [mitochondrion]
   Note: Modeling reaction required for intercellular transport, gene unknown

344. myristate (n-C14:0) transport
   myristate [extracellular] <-> myristate [cytoplasm]
   Note: Modeling reaction required for intercellular transport, gene unknown

345. fatty acid transport
   myristate [cytoplasm] <-> myristate [peroxisome]
   Note: Modeling reaction required for intercellular transport, gene unknown

346. Fatty acid pool
   0.199 linoleate + 0.003 laurate + 0.002 myristate + 0.19 palmitate + 0.042 stearate + 0.515 oleate <-> 0.951 fatty-acid  (peroxisome)

347. myristate transport, cytoplasm-ER membrane
   myristate [cytoplasm] <-> myristate [endoplasmic reticulum membrane]
   Note: Modeling reaction required for intercellular transport, gene unknown

348. myristate transport, ER membrane-lipid particle
   myristate [endoplasmic reticulum membrane] <-> myristate [lipid particle]
   Note: Modeling reaction required for intercellular transport, gene unknown

349. Fatty acid pool
   0.199 linoleate + 0.003 laurate + 0.002 myristate + 0.19 palmitate + 0.042 stearate + 0.515 oleate <-> 0.951 fatty-acid  (cytoplasm)

350. formate transport
   formate [mitochondrion] -> formate [cytoplasm]
   Note: Modeling reaction required for intercellular transport, gene unknown

351. formate transport
   formate [extracellular] <-> formate [cytoplasm]
   Note: Modeling reaction required for intercellular transport, gene unknown

352. fumarate(2-) exchange
   fumarate ->  (extracellular)
   Genes: YALI0E32901g or YALI0C15488g
   Note: Modeling reaction

353. GDP transport
   GDP [Golgi] <-> GDP [cytoplasm]
   Note: Modeling reaction required for intercellular transport, gene unknown

354. GDP transport
   GDP [cytoplasm] <-> GDP [nucleus]
   Note: Modeling reaction required for intercellular transport, gene unknown

355. glucose transport, vacuolar
   D-glucose [cytoplasm] <-> D-glucose [vacuole]
   Note: Modeling reaction required for intercellular transport, gene unknown

356. glycerol-3-phosphate shuttle
   glycerol 3-phosphate [cytoplasm] <-> glycerol 3-phosphate [mitochondrion]
   Evidence: PMID 22672422
   Note: Modeling reaction required for intercellular transport, gene unknown

357. glycerol 3-phosphate transport, mitochondrion-mitochondrial membrane
   glycerol 3-phosphate [mitochondrion] <-> glycerol 3-phosphate [mitochondrial membrane]
   Note: Modeling reaction required for intercellular transport, gene unknown

358. glycoaldehyde transport
   glycolaldehyde [extracellular] <-> glycolaldehyde [cytoplasm]
   Note: Modeling reaction required for intercellular transport, gene unknown

359. glycoaldehyde transport
   glycolaldehyde [cytoplasm] <-> glycolaldehyde [mitochondrion]
   Note: Modeling reaction required for intercellular transport, gene unknown

360. glyoxylate transport
   glyoxylate [cytoplasm] <-> glyoxylate [extracellular]
   Note: Modeling reaction required for intercellular transport, gene unknown

361. glyoxylate transport
   glyoxylate [cytoplasm] <-> glyoxylate [peroxisome]
   Note: Modeling reaction required for intercellular transport, gene unknown

362. guanosine transport
   guanosine [extracellular] -> guanosine [cytoplasm]
   Note: Modeling reaction required for intercellular transport, gene unknown

363. H+ diffusion
   H+ [extracellular] -> H+ [cytoplasm]
   Note: Modeling reaction required for intercellular transport, gene unknown

364. H+ diffusion
   H+ [cytoplasm] <-> H+ [endoplasmic reticulum]
   Note: Modeling reaction required for intercellular transport, gene unknown

365. H+ diffusion
   H+ [cytoplasm] <-> H+ [Golgi]
   Note: Modeling reaction required for intercellular transport, gene unknown

366. H+ diffusion
   H+ [cytoplasm] <-> H+ [lipid particle]
   Note: Modeling reaction required for intercellular transport, gene unknown

367. H+ diffusion
   H+ [cytoplasm] <-> H+ [nucleus]
   Note: Modeling reaction required for intercellular transport, gene unknown

368. H+ diffusion
   H+ [cytoplasm] <-> H+ [peroxisome]
   Note: Modeling reaction required for intercellular transport, gene unknown

369. H+ diffusion
   H+ [cytoplasm] <-> H+ [vacuole]
   Note: Modeling reaction required for intercellular transport, gene unknown

370. hexadecanoate (n-C16:0) transport
   palmitate [extracellular] <-> palmitate [cytoplasm]
   Note: Modeling reaction required for intercellular transport, gene unknown

371. fatty acid transport
   palmitate [cytoplasm] <-> palmitate [peroxisome]
   Note: Modeling reaction required for intercellular transport, gene unknown

372. palmitate transport, cytoplasm-ER membrane
   palmitate [cytoplasm] <-> palmitate [endoplasmic reticulum membrane]
   Note: Modeling reaction required for intercellular transport, gene unknown

373. hexadecanoate (n-C16:0) transport, cytoplasm-lipid particle
   palmitate [cytoplasm] <-> palmitate [lipid particle]
   Note: Modeling reaction required for intercellular transport, gene unknown

374. Even Chain Fatty acid pool
   0.199 linoleate + 0.003 laurate + 0.19 palmitate + 0.19 palmitoleate + 0.042 stearate + 0.515 oleate <-> 0.951 even chain fatty-acid  (lipid particle)

375. palmitate transport, cell envelope-cytoplasm
   palmitate [cell envelope] <-> palmitate [cytoplasm]
   Note: Modeling reaction required for intercellular transport, gene unknown

376. palmitate transport, mitochondrial membrane-cytoplasm
   palmitate [mitochondrial membrane] <-> palmitate [cytoplasm]
   Note: Modeling reaction required for intercellular transport, gene unknown

377. hexadecenoate (n-C16:1) transport
   palmitoleate [extracellular] <-> palmitoleate [cytoplasm]
   Note: Modeling reaction required for intercellular transport, gene unknown

378. fatty acid transport
   palmitoleate [cytoplasm] <-> palmitoleate [peroxisome]
   Note: Modeling reaction required for intercellular transport, gene unknown

379. palmitoleate transport, cytoplasm-ER membrane
   palmitoleate [cytoplasm] <-> palmitoleate [endoplasmic reticulum membrane]
   Note: Modeling reaction required for intercellular transport, gene unknown

380. hexadecenoate (n-C16:1) transport, cytoplasm-lipid particle
   palmitoleate [cytoplasm] <-> palmitoleate [lipid particle]
   Note: Modeling reaction required for intercellular transport, gene unknown

381. palmitoleate transport, cell envelope-cytoplasm
   palmitoleate [cell envelope] <-> palmitoleate [cytoplasm]
   Note: Modeling reaction required for intercellular transport, gene unknown

382. hydrogen peroxide transport
   hydrogen peroxide [cytoplasm] <-> hydrogen peroxide [nucleus]
   Note: Modeling reaction required for intercellular transport, gene unknown

383. hydroxymethylglutaryl-CoA transport
   3-hydroxy-3-methylglutaryl-CoA [cytoplasm] <-> 3-hydroxy-3-methylglutaryl-CoA [mitochondrion]
   Note: Modeling reaction required for intercellular transport, gene unknown

384. hypoxanthine transport
   hypoxanthine [extracellular] <-> hypoxanthine [cytoplasm]
   Note: Modeling reaction required for intercellular transport, gene unknown

385. indole-3-acetaldehyde transport
   indol-3-ylacetaldehyde [cytoplasm] <-> indol-3-ylacetaldehyde [mitochondrion]
   Note: Modeling reaction required for intercellular transport, gene unknown

386. indole-3-acetaldehyde transport
   indol-3-ylacetaldehyde [cytoplasm] <-> indol-3-ylacetaldehyde [extracellular]
   Note: Modeling reaction required for intercellular transport, gene unknown

387. indole-3-acetate transport
   indole-3-acetate [cytoplasm] <-> indole-3-acetate [mitochondrion]
   Note: Modeling reaction required for intercellular transport, gene unknown

388. inosine transport
   inosine [extracellular] -> inosine [cytoplasm]
   Note: Modeling reaction required for intercellular transport, gene unknown

389. IPC transport
   inositol-P-ceramide A (C24) [Golgi] <-> inositol-P-ceramide A (C24) [endoplasmic reticulum]
   Note: Modeling reaction required for intercellular transport, gene unknown

390. IPC transport
   inositol-P-ceramide B (C24) [Golgi] <-> inositol-P-ceramide B (C24) [endoplasmic reticulum]
   Note: Modeling reaction required for intercellular transport, gene unknown

391. IPC transport
   inositol-P-ceramide B' (C24) [Golgi] <-> inositol-P-ceramide B' (C24) [endoplasmic reticulum]
   Note: Modeling reaction required for intercellular transport, gene unknown

392. IPC transport
   inositol-P-ceramide C (C24) [Golgi] <-> inositol-P-ceramide C (C24) [endoplasmic reticulum]
   Note: Modeling reaction required for intercellular transport, gene unknown

393. IPC transport
   inositol-P-ceramide D (C24) [Golgi] <-> inositol-P-ceramide D (C24) [endoplasmic reticulum]
   Note: Modeling reaction required for intercellular transport, gene unknown

394. IPC transport
   inositol-P-ceramide A (C26) [Golgi] <-> inositol-P-ceramide A (C26) [endoplasmic reticulum]
   Note: Modeling reaction required for intercellular transport, gene unknown

395. IPC transport
   inositol-P-ceramide B (C26) [Golgi] <-> inositol-P-ceramide B (C26) [endoplasmic reticulum]
   Note: Modeling reaction required for intercellular transport, gene unknown

396. IPC transport
   inositol-P-ceramide B' (C26) [Golgi] <-> inositol-P-ceramide B' (C26) [endoplasmic reticulum]
   Note: Modeling reaction required for intercellular transport, gene unknown

397. IPC transport
   inositol-P-ceramide C (C26) [Golgi] <-> inositol-P-ceramide C (C26) [endoplasmic reticulum]
   Note: Modeling reaction required for intercellular transport, gene unknown

398. IPC transport
   inositol-P-ceramide D (C26) [Golgi] <-> inositol-P-ceramide D (C26) [endoplasmic reticulum]
   Note: Modeling reaction required for intercellular transport, gene unknown

399. L-alanine transport
   L-alanine [mitochondrion] -> L-alanine [cytoplasm]
   Note: Modeling reaction required for intercellular transport, gene unknown

400. L-arabinitol transport
   L-arabinitol [extracellular] <-> L-arabinitol [cytoplasm]
   Note: Modeling reaction required for intercellular transport, gene unknown

401. L-arabinoase transport
   L-arabinose [extracellular] <-> L-arabinose [cytoplasm]
   Note: Modeling reaction required for intercellular transport, gene unknown

402. L-carnitine transport
   (R)-carnitine [mitochondrion] -> (R)-carnitine [cytoplasm]
   Note: Modeling reaction required for intercellular transport, gene unknown

403. L-erythro-4-hydroxyglutamate transport
   erythro-4-hydroxy-L-glutamic acid [cytoplasm] <-> erythro-4-hydroxy-L-glutamic acid [mitochondrion]
   Note: Modeling reaction required for intercellular transport, gene unknown

404. L-erythro-4-hydroxyglutamate transport
   erythro-4-hydroxy-L-glutamic acid [cytoplasm] <-> erythro-4-hydroxy-L-glutamic acid [peroxisome]
   Note: Modeling reaction required for intercellular transport, gene unknown

405. L-glutamate 5-semialdehyde dehydratase
   L-glutamic 5-semialdehyde <-> 1-pyrroline-5-carboxylate + H+ + H2O  (cytoplasm)
   Note: Identified by MENECO to produce biomass components

406. L-homoserine transport
   L-homoserine [extracellular] <-> L-homoserine [cytoplasm]
   Note: Modeling reaction required for intercellular transport, gene unknown

407. L-isoleucine transport
   L-isoleucine [mitochondrion] -> L-isoleucine [cytoplasm]
   Note: Modeling reaction required for intercellular transport, gene unknown

408. L-sorbitol transport
   L-glucitol [extracellular] <-> L-glucitol [cytoplasm]
   Note: Modeling reaction required for intercellular transport, gene unknown

409. L-sorbose transport
   L-sorbose [extracellular] <-> L-sorbose [cytoplasm]
   Note: Modeling reaction required for intercellular transport, gene unknown

410. M(IP)2C transport
   inositol phosphomannosylinositol phosphoceramide A (C24) [Golgi] <-> inositol phosphomannosylinositol phosphoceramide A (C24) [endoplasmic reticulum]
   Note: Modeling reaction required for intercellular transport, gene unknown

411. M(IP)2C transport
   inositol phosphomannosylinositol phosphoceramide B (C24) [Golgi] <-> inositol phosphomannosylinositol phosphoceramide B (C24) [endoplasmic reticulum]
   Note: Modeling reaction required for intercellular transport, gene unknown

412. M(IP)2C transport
   inositol phosphomannosylinositol phosphoceramide B' (C24) [Golgi] <-> inositol phosphomannosylinositol phosphoceramide B' (C24) [endoplasmic reticulum]
   Note: Modeling reaction required for intercellular transport, gene unknown

413. M(IP)2C transport
   inositol phosphomannosylinositol phosphoceramide C (C24) [Golgi] <-> inositol phosphomannosylinositol phosphoceramide C (C24) [endoplasmic reticulum]
   Note: Modeling reaction required for intercellular transport, gene unknown